AGORA 1.03 Sutterella wadsworthensis 3_1_45B: Citric acid cycle
Organism: Sutterella wadsworthensis 3_1_45B
11 reactions and 46 genes.

- Citrate <=> Isocitrate in the cytosol. Aconitase (EC 4.2.1.3), encoded by 742821.3.peg.1266.
- cis-Aconitate + Water <=> Isocitrate in the cytosol. aconitase (half-reaction B, Isocitrate hydro-lyase) (EC 4.2.1.3), encoded by 742821.3.peg.1266.
- Citrate <=> cis-Aconitate + Water in the cytosol. aconitase (half-reaction A, Citrate hydro-lyase) (EC 4.2.1.3), encoded by 742821.3.peg.1266.
- Citrate => acetate + Oxaloacetate in the cytosol. Citrate Lyase (EC 4.1.3.6), encoded by 742821.3.peg.201 and 742821.3.peg.202 and 742821.3.peg.203.
- (S)-malate(2-) + Nicotinamide adenine dinucleotide <=> proton + Nicotinamide adenine dinucleotide - reduced + Oxaloacetate in the cytosol. Malate Dehydrogenase (EC 1.1.1.299, 1.1.1.37), encoded by 742821.3.peg.2054 or 742821.3.peg.2544.
- Fumarate + Ubiquinol-8 => Ubiquinone-8 + Succinate in the cytosol. fumarate reductase, no gene assigned.
- Ubiquinone-8 + Succinate => Fumarate + Ubiquinol-8 in the cytosol. succinate dehydrogenase (irreversible), encoded by (742821.3.peg.1077 and 742821.3.peg.1078 and 742821.3.peg.1705) or 742821.3.peg.1093 or 742821.3.peg.115 or (742821.3.peg.1228 and 742821.3.peg.2099 and 742821.3.peg.64 and 742821.3.peg.65) or 742821.3.peg.1249 or 742821.3.peg.1268 or (742821.3.peg.1341 and 742821.3.peg.158) or 742821.3.peg.1349 or (742821.3.peg.1543 and 742821.3.peg.1688 and 742821.3.peg.2134 and 742821.3.peg.2276) or 742821.3.peg.1610 or 742821.3.peg.1705 or (742821.3.peg.1776 and 742821.3.peg.879) or 742821.3.peg.190 or 742821.3.peg.193 or (742821.3.peg.2048 and 742821.3.peg.2263 and 742821.3.peg.529) or 742821.3.peg.2250 or 742821.3.peg.239 or (742821.3.peg.2419 and 742821.3.peg.2445) or (742821.3.peg.50 and 742821.3.peg.565) or 742821.3.peg.546 or 742821.3.peg.901 or 742821.3.peg.930.
- Fumarate + Water <=> (S)-malate(2-) in the cytosol. Fumarase (EC 4.2.1.2), encoded by 742821.3.peg.1174 or 742821.3.peg.2516.
- (S)-malate(2-) + Nicotinamide adenine dinucleotide => carbon dioxide + Nicotinamide adenine dinucleotide - reduced + pyruvate in the cytosol. malic enzyme (NAD) (EC 1.1.1.38, 1.1.1.39), encoded by 742821.3.peg.473 or 742821.3.peg.618.
- ATP + Bicarbonate + pyruvate => ADP + proton + Oxaloacetate + hydrogenphosphate in the cytosol. pyruvate carboxylase (EC 6.4.1.1), encoded by 742821.3.peg.523.
- Menaquinone 8 + Succinate => Fumarate + Menaquinol 8 in the cytosol. succinate dehydrogenase (irreversible) (menaquinone8), encoded by 742821.3.peg.1077 and 742821.3.peg.1078.

Genes: 742821.3.peg.1266, 742821.3.peg.201, 742821.3.peg.202, 742821.3.peg.203, 742821.3.peg.1174, 742821.3.peg.2516, 742821.3.peg.2054, 742821.3.peg.2544, 742821.3.peg.473, 742821.3.peg.618, 742821.3.peg.523, 742821.3.peg.1077, 742821.3.peg.1078, 742821.3.peg.1705, 742821.3.peg.1093, 742821.3.peg.115, 742821.3.peg.1228, 742821.3.peg.2099, 742821.3.peg.64, 742821.3.peg.65, 742821.3.peg.1249, 742821.3.peg.1268, 742821.3.peg.1341, 742821.3.peg.158, 742821.3.peg.1349, 742821.3.peg.1543, 742821.3.peg.1688, 742821.3.peg.2134, 742821.3.peg.2276, 742821.3.peg.1610, 742821.3.peg.1776, 742821.3.peg.879, 742821.3.peg.190, 742821.3.peg.193, 742821.3.peg.2048, 742821.3.peg.2263, 742821.3.peg.529, 742821.3.peg.2250, 742821.3.peg.239, 742821.3.peg.2419, 742821.3.peg.2445, 742821.3.peg.50, 742821.3.peg.565, 742821.3.peg.546, 742821.3.peg.901, 742821.3.peg.930